Biosynthesis of secondary metabolites - Paenibacillus larvae (part 1 of 2)
KEGG pathway plv01110
Organism: Paenibacillus larvae (Prokaryotes > Bacteria > Bacilli > Paenibacillus)
Projected from a reference pathway through KEGG orthologs, so not all of it need apply to this organism.
Class: Pathway map

## Valine/isoleucine biosynthesis, pyruvate => valine / 2-oxobutanoate => isoleucine (module M00019, complete in this genome)
1. Pyruvate <=> (S)-2-Acetolactate. (S)-2-Acetolactate + CO2 <=> 2 Pyruvate (R00226, EC 2.2.1.6). Catalysed by acetolactate synthase I/II/III large subunit: ilvB (ERIC2_c36660); acetolactate synthase I/III small subunit: ilvH (ERIC2_c36650).
2. (S)-2-Acetolactate <=> 3-Hydroxy-3-methyl-2-oxobutanoic acid (R05071, EC 1.1.1.86). Catalysed by ketol-acid reductoisomerase: ilvC (ERIC2_c36640).
3. 3-Hydroxy-3-methyl-2-oxobutanoic acid <=> (R)-2,3-Dihydroxy-3-methylbutanoate. (R)-2,3-Dihydroxy-3-methylbutanoate + NADP+ <=> 3-Hydroxy-3-methyl-2-oxobutanoic acid + NADPH + H+ (R04440, EC 1.1.1.86). Catalysed by ketol-acid reductoisomerase: ilvC.
- Alternative to steps 2-3: (S)-2-Acetolactate => (R)-2,3-Dihydroxy-3-methylbutanoate. (R)-2,3-Dihydroxy-3-methylbutanoate + NADP+ <=> (S)-2-Acetolactate + NADPH + H+ (R04439, EC 1.1.1.86). Catalysed by ketol-acid reductoisomerase: ilvC.
4. (R)-2,3-Dihydroxy-3-methylbutanoate <=> 3-Methyl-2-oxobutanoic acid. (R)-2,3-Dihydroxy-3-methylbutanoate <=> 3-Methyl-2-oxobutanoic acid + H2O (R04441, EC 4.2.1.9). Catalysed by dihydroxy-acid dehydratase: ilvD (ERIC2_c16090).
5. 3-Methyl-2-oxobutanoic acid <=> L-Valine. L-Valine + 2-Oxoglutarate <=> 3-Methyl-2-oxobutanoic acid + L-Glutamate (R01214, EC 2.6.1.42). Catalysed by branched-chain amino acid aminotransferase: ilvK (ERIC2_c17900), ilvE (ERIC2_c28070).
6. New starting compound: 2-Oxobutanoate <=> (S)-2-Aceto-2-hydroxybutanoate. Pyruvate + 2-Oxobutanoate <=> (S)-2-Aceto-2-hydroxybutanoate + CO2 (R08648, EC 2.2.1.6). Catalysed by acetolactate synthase I/II/III large subunit: ilvB; acetolactate synthase I/III small subunit: ilvH.
7. (S)-2-Aceto-2-hydroxybutanoate <=> (R)-3-Hydroxy-3-methyl-2-oxopentanoate (R05069, EC 1.1.1.86). Catalysed by ketol-acid reductoisomerase: ilvC.
8. (R)-3-Hydroxy-3-methyl-2-oxopentanoate <=> (R)-2,3-Dihydroxy-3-methylpentanoate. (R)-2,3-Dihydroxy-3-methylpentanoate + NADP+ <=> (R)-3-Hydroxy-3-methyl-2-oxopentanoate + NADPH + H+ (R05068, EC 1.1.1.86). Catalysed by ketol-acid reductoisomerase: ilvC.
9. (R)-2,3-Dihydroxy-3-methylpentanoate <=> (S)-3-Methyl-2-oxopentanoic acid. (R)-2,3-Dihydroxy-3-methylpentanoate <=> (S)-3-Methyl-2-oxopentanoic acid + H2O (R05070, EC 4.2.1.9). Catalysed by dihydroxy-acid dehydratase: ilvD.
10. (S)-3-Methyl-2-oxopentanoic acid <=> L-Isoleucine. L-Isoleucine + 2-Oxoglutarate <=> (S)-3-Methyl-2-oxopentanoic acid + L-Glutamate (R02199, EC 2.6.1.42). Catalysed by branched-chain amino acid aminotransferase: ilvK, ilvE.

## Histidine biosynthesis, PRPP => histidine (module M00026, complete in this genome)
1. 5-Phospho-alpha-D-ribose 1-diphosphate <=> 1-(5-Phospho-D-ribosyl)-ATP. 1-(5-Phospho-D-ribosyl)-ATP + Diphosphate <=> ATP + 5-Phospho-alpha-D-ribose 1-diphosphate (R01071, EC 2.4.2.17). Catalysed by ATP phosphoribosyltransferase: hisG (ERIC2_c02350); ATP phosphoribosyltransferase regulatory subunit: hisZ (ERIC2_c02340).
2. 1-(5-Phospho-D-ribosyl)-ATP <=> Phosphoribosyl-AMP. 1-(5-Phospho-D-ribosyl)-ATP + H2O <=> Phosphoribosyl-AMP + Diphosphate (R04035, EC 3.6.1.31). Catalysed by phosphoribosyl-AMP cyclohydrolase / phosphoribosyl-ATP pyrophosphohydrolase: hisI (ERIC2_c02410).
3. Phosphoribosyl-AMP <=> 5-(5-Phospho-D-ribosylaminoformimino)-1-(5-phosphoribosyl)-imidazole-4-carboxamide. Phosphoribosyl-AMP + H2O <=> 5-(5-Phospho-D-ribosylaminoformimino)-1-(5-phosphoribosyl)-imidazole-4-carboxamide (R04037, EC 3.5.4.19). Catalysed by phosphoribosyl-AMP cyclohydrolase / phosphoribosyl-ATP pyrophosphohydrolase: hisI.
4. 5-(5-Phospho-D-ribosylaminoformimino)-1-(5-phosphoribosyl)-imidazole-4-carboxamide <=> N-(5'-Phospho-D-1'-ribulosylformimino)-5-amino-1-(5''-phospho-D-ribosyl)-4-imidazolecarboxamide (R04640, EC 5.3.1.16). Catalysed by phosphoribosylformimino-5-aminoimidazole carboxamide ribotide isomerase: hisA (ERIC2_c02390).
5. N-(5'-Phospho-D-1'-ribulosylformimino)-5-amino-1-(5''-phospho-D-ribosyl)-4-imidazolecarboxamide <=> D-erythro-1-(Imidazol-4-yl)glycerol 3-phosphate. N-(5'-Phospho-D-1'-ribulosylformimino)-5-amino-1-(5''-phospho-D-ribosyl)-4-imidazolecarboxamide + L-Glutamine <=> D-erythro-1-(Imidazol-4-yl)glycerol 3-phosphate + 1-(5'-Phosphoribosyl)-5-amino-4-imidazolecarboxamide + L-Glutamate (R04558, EC 4.3.2.10). Catalysed by imidazole glycerol-phosphate synthase subunit HisF: hisF (ERIC2_c02400); imidazole glycerol-phosphate synthase subunit HisH: hisH (ERIC2_c02380).
6. D-erythro-1-(Imidazol-4-yl)glycerol 3-phosphate <=> 3-(Imidazol-4-yl)-2-oxopropyl phosphate. D-erythro-1-(Imidazol-4-yl)glycerol 3-phosphate <=> 3-(Imidazol-4-yl)-2-oxopropyl phosphate + H2O (R03457, EC 4.2.1.19). Catalysed by imidazoleglycerol-phosphate dehydratase: hisB (ERIC2_c02370).
7. 3-(Imidazol-4-yl)-2-oxopropyl phosphate <=> L-Histidinol phosphate. L-Histidinol phosphate + 2-Oxoglutarate <=> 3-(Imidazol-4-yl)-2-oxopropyl phosphate + L-Glutamate (R03243, EC 2.6.1.9). Catalysed by histidinol-phosphate aminotransferase: hisC (ERIC2_c13770).
8. L-Histidinol phosphate <=> L-Histidinol. L-Histidinol phosphate + H2O <=> L-Histidinol + Orthophosphate (R03013, EC 3.1.3.15). Catalysed by histidinol-phosphatase (PHP family): hisK (ERIC2_c02420), ERIC2_c29420.
9. L-Histidinol <=> L-Histidinal. L-Histidinol + NAD+ <=> L-Histidinal + NADH + H+ (R03012, EC 1.1.1.23). Catalysed by histidinol dehydrogenase: hisD (ERIC2_c02360).
10. L-Histidinal <=> L-Histidine. L-Histidinal + H2O + NAD+ <=> L-Histidine + NADH + H+ (R01163, EC 1.1.1.23). Catalysed by histidinol dehydrogenase: hisD.

## Riboflavin biosynthesis, plants and bacteria, GTP => riboflavin/FMN/FAD (module M00125, complete in this genome)
1. GTP <=> 2,5-Diamino-6-(5-phospho-D-ribosylamino)pyrimidin-4(3H)-one. GTP + 4 H2O <=> Formate + 2,5-Diamino-6-(5-phospho-D-ribosylamino)pyrimidin-4(3H)-one + 2 Orthophosphate (R00425, EC 3.5.4.25). Catalysed by 3,4-dihydroxy 2-butanone 4-phosphate synthase / GTP cyclohydrolase II: ribBA (ERIC2_c13040).
2. 2,5-Diamino-6-(5-phospho-D-ribosylamino)pyrimidin-4(3H)-one <=> 5-Amino-6-(5'-phosphoribosylamino)uracil. 2,5-Diamino-6-(5-phospho-D-ribosylamino)pyrimidin-4(3H)-one + H2O <=> 5-Amino-6-(5'-phosphoribosylamino)uracil + Ammonia (R03459, EC 3.5.4.26). Catalysed by diaminohydroxyphosphoribosylaminopyrimidine deaminase / 5-amino-6-(5-phosphoribosylamino)uracil reductase: ribD (ERIC2_c13020).
3. 5-Amino-6-(5'-phosphoribosylamino)uracil <=> 5-Amino-6-(5'-phospho-D-ribitylamino)uracil. 5-Amino-6-(5'-phospho-D-ribitylamino)uracil + NADP+ <=> 5-Amino-6-(5'-phosphoribosylamino)uracil + NADPH + H+ (R03458, EC 1.1.1.193). Catalysed by diaminohydroxyphosphoribosylaminopyrimidine deaminase / 5-amino-6-(5-phosphoribosylamino)uracil reductase: ribD.
4. 5-Amino-6-(5'-phospho-D-ribitylamino)uracil <=> 5-Amino-6-(1-D-ribitylamino)uracil. 5-Amino-6-(5'-phospho-D-ribitylamino)uracil + H2O <=> 5-Amino-6-(1-D-ribitylamino)uracil + Orthophosphate (R07280, EC 3.1.3.104). Catalysed by 5-amino-6-(5-phospho-D-ribitylamino)uracil phosphatase: ERIC2_c29870.
5. New starting compound: D-Ribulose 5-phosphate <=> L-3,4-Dihydroxybutan-2-one 4-phosphate. D-Ribulose 5-phosphate <=> L-3,4-Dihydroxybutan-2-one 4-phosphate + Formate (R07281, EC 4.1.99.12). Catalysed by 3,4-dihydroxy 2-butanone 4-phosphate synthase / GTP cyclohydrolase II: ribBA.
6. 5-Amino-6-(1-D-ribitylamino)uracil + L-3,4-Dihydroxybutan-2-one 4-phosphate <=> 6,7-Dimethyl-8-(D-ribityl)lumazine. 5-Amino-6-(1-D-ribitylamino)uracil + L-3,4-Dihydroxybutan-2-one 4-phosphate <=> 6,7-Dimethyl-8-(D-ribityl)lumazine + 2 H2O + Orthophosphate (R04457, EC 2.5.1.78). Catalysed by 6,7-dimethyl-8-ribityllumazine synthase: ribH (ERIC2_c13050).
7. 6,7-Dimethyl-8-(D-ribityl)lumazine <=> Riboflavin. 2 6,7-Dimethyl-8-(D-ribityl)lumazine <=> Riboflavin + 5-Amino-6-(1-D-ribitylamino)uracil (R00066, EC 2.5.1.9). Catalysed by riboflavin synthase: ribE (ERIC2_c13030).
8. Riboflavin <=> FMN. ATP + Riboflavin <=> ADP + FMN (R00549, EC 2.7.1.26). Catalysed by riboflavin kinase / FMN adenylyltransferase: ribC (ERIC2_c21180).
9. FMN <=> FAD. ATP + FMN <=> Diphosphate + FAD (R00161, EC 2.7.7.2). Catalysed by riboflavin kinase / FMN adenylyltransferase: ribC.

## C5 isoprenoid biosynthesis, non-mevalonate pathway (module M00096, complete in this genome)
1. D-Glyceraldehyde 3-phosphate + Pyruvate <=> 1-Deoxy-D-xylulose 5-phosphate. Pyruvate + D-Glyceraldehyde 3-phosphate <=> 1-Deoxy-D-xylulose 5-phosphate + CO2 (R05636, EC 2.2.1.7). Catalysed by 1-deoxy-D-xylulose-5-phosphate synthase: dxs (ERIC2_c32800).
2. 1-Deoxy-D-xylulose 5-phosphate <=> 2-C-Methyl-D-erythritol 4-phosphate. 2-C-Methyl-D-erythritol 4-phosphate + NADP+ <=> 1-Deoxy-D-xylulose 5-phosphate + NADPH + H+ (R05688, EC 1.1.1.267). Catalysed by 1-deoxy-D-xylulose-5-phosphate reductoisomerase: dxr (ERIC2_c21300).
3. 2-C-Methyl-D-erythritol 4-phosphate <=> 4-(Cytidine 5'-diphospho)-2-C-methyl-D-erythritol. 2-C-Methyl-D-erythritol 4-phosphate + CTP <=> 4-(Cytidine 5'-diphospho)-2-C-methyl-D-erythritol + Diphosphate (R05633, EC 2.7.7.60). Catalysed by 2-C-methyl-D-erythritol 4-phosphate cytidylyltransferase: ispD (ERIC2_c38740).
4. 4-(Cytidine 5'-diphospho)-2-C-methyl-D-erythritol <=> 2-Phospho-4-(cytidine 5'-diphospho)-2-C-methyl-D-erythritol. 4-(Cytidine 5'-diphospho)-2-C-methyl-D-erythritol + ATP <=> 2-Phospho-4-(cytidine 5'-diphospho)-2-C-methyl-D-erythritol + ADP (R05634, EC 2.7.1.148). Catalysed by 4-diphosphocytidyl-2-C-methyl-D-erythritol kinase: ispE (ERIC2_c39840).
5. 2-Phospho-4-(cytidine 5'-diphospho)-2-C-methyl-D-erythritol <=> 2-C-Methyl-D-erythritol 2,4-cyclodiphosphate. 2-Phospho-4-(cytidine 5'-diphospho)-2-C-methyl-D-erythritol <=> 2-C-Methyl-D-erythritol 2,4-cyclodiphosphate + CMP (R05637, EC 4.6.1.12). Catalysed by 2-C-methyl-D-erythritol 2,4-cyclodiphosphate synthase: ispF (ERIC2_c38730).
6. 2-C-Methyl-D-erythritol 2,4-cyclodiphosphate <=> 1-Hydroxy-2-methyl-2-butenyl 4-diphosphate. 2-C-Methyl-D-erythritol 2,4-cyclodiphosphate + 2 Reduced ferredoxin <=> 1-Hydroxy-2-methyl-2-butenyl 4-diphosphate + H2O + 2 Oxidized ferredoxin (R08689, EC 1.17.7.1). Catalysed by (E)-4-hydroxy-3-methylbut-2-enyl-diphosphate synthase: ispG (ERIC2_c28600). Alternatively: 1-Hydroxy-2-methyl-2-butenyl 4-diphosphate + H2O + Oxidized flavodoxin <=> 2-C-Methyl-D-erythritol 2,4-cyclodiphosphate + Reduced flavodoxin (R10859, EC 1.17.7.3). Catalysed by (E)-4-hydroxy-3-methylbut-2-enyl-diphosphate synthase: ispG.
7. 1-Hydroxy-2-methyl-2-butenyl 4-diphosphate <=> Isopentenyl diphosphate. 1-Hydroxy-2-methyl-2-butenyl 4-diphosphate + 2 Reduced ferredoxin + 2 H+ <=> Isopentenyl diphosphate + 2 Oxidized ferredoxin + H2O (R05884, EC 1.17.7.4). Catalysed by 4-hydroxy-3-methylbut-2-en-1-yl diphosphate reductase: ispH (ERIC2_c35130).
8. Isopentenyl diphosphate <=> Dimethylallyl diphosphate (R01123, EC 5.3.3.2). Catalysed by isopentenyl-diphosphate Delta-isomerase: fni (ERIC2_c13390).

## Lysine biosynthesis, DAP aminotransferase pathway, aspartate => lysine (module M00527, complete in this genome)
1. L-Aspartate <=> 4-Phospho-L-aspartate. ATP + L-Aspartate <=> ADP + 4-Phospho-L-aspartate (R00480, EC 2.7.2.4). Catalysed by aspartate kinase: dapG (ERIC2_c21090), lysC (ERIC2_c33030).
2. 4-Phospho-L-aspartate <=> L-Aspartate 4-semialdehyde. L-Aspartate 4-semialdehyde + Orthophosphate + NADP+ <=> 4-Phospho-L-aspartate + NADPH + H+ (R02291, EC 1.2.1.11). Catalysed by aspartate-semialdehyde dehydrogenase: asd (ERIC2_c21100).
3. L-Aspartate 4-semialdehyde <=> (2S,4S)-4-Hydroxy-2,3,4,5-tetrahydrodipicolinate. L-Aspartate 4-semialdehyde + Pyruvate <=> (2S,4S)-4-Hydroxy-2,3,4,5-tetrahydrodipicolinate + H2O (R10147, EC 4.3.3.7). Catalysed by 4-hydroxy-tetrahydrodipicolinate synthase: dapA (ERIC2_c21080).
4. (2S,4S)-4-Hydroxy-2,3,4,5-tetrahydrodipicolinate <=> 2,3,4,5-Tetrahydrodipicolinate. 2,3,4,5-Tetrahydrodipicolinate + NAD+ + H2O <=> (2S,4S)-4-Hydroxy-2,3,4,5-tetrahydrodipicolinate + NADH + H+ (R04198, EC 1.17.1.8). Catalysed by 4-hydroxy-tetrahydrodipicolinate reductase: dapB (ERIC2_c13930). Alternatively: 2,3,4,5-Tetrahydrodipicolinate + NADP+ + H2O <=> (2S,4S)-4-Hydroxy-2,3,4,5-tetrahydrodipicolinate + NADPH + H+ (R04199, EC 1.17.1.8). Catalysed by 4-hydroxy-tetrahydrodipicolinate reductase: dapB.
5. 2,3,4,5-Tetrahydrodipicolinate <=> LL-2,6-Diaminoheptanedioate. LL-2,6-Diaminoheptanedioate + 2-Oxoglutarate <=> 2,3,4,5-Tetrahydrodipicolinate + L-Glutamate + H2O (R07613, EC 2.6.1.83). Catalysed by LL-diaminopimelate aminotransferase: dapL (ERIC2_c24440).
6. LL-2,6-Diaminoheptanedioate <=> meso-2,6-Diaminoheptanedioate (R02735, EC 5.1.1.7). Catalysed by diaminopimelate epimerase: dapF (ERIC2_c22800).
7. meso-2,6-Diaminoheptanedioate <=> L-Lysine. meso-2,6-Diaminoheptanedioate <=> L-Lysine + CO2 (R00451, EC 4.1.1.20). Catalysed by diaminopimelate decarboxylase: lysA (ERIC2_c12980).

## Shikimate pathway, phosphoenolpyruvate + erythrose-4P => chorismate (module M00022, complete in this genome)
1. Phosphoenolpyruvate + D-Erythrose 4-phosphate <=> 2-Dehydro-3-deoxy-D-arabino-heptonate 7-phosphate. Phosphoenolpyruvate + D-Erythrose 4-phosphate + H2O <=> 2-Dehydro-3-deoxy-D-arabino-heptonate 7-phosphate + Orthophosphate (R01826, EC 2.5.1.54). Catalysed by 3-deoxy-7-phosphoheptulonate synthase / chorismate mutase: aroA1 (ERIC2_c20170).
2. 2-Dehydro-3-deoxy-D-arabino-heptonate 7-phosphate <=> 3-Dehydroquinate. 2-Dehydro-3-deoxy-D-arabino-heptonate 7-phosphate <=> 3-Dehydroquinate + Orthophosphate (R03083, EC 4.2.3.4). Catalysed by 3-dehydroquinate synthase: aroB (ERIC2_c13690).
3. 3-Dehydroquinate <=> 3-Dehydroshikimate. 3-Dehydroquinate <=> 3-Dehydroshikimate + H2O (R03084, EC 4.2.1.10). Catalysed by 3-dehydroquinate dehydratase II: aroQ (ERIC2_c33060).
4. 3-Dehydroshikimate <=> Shikimate. Shikimate + NADP+ <=> 3-Dehydroshikimate + NADPH + H+ (R02413, EC 1.1.1.25). Catalysed by shikimate dehydrogenase: aroE (ERIC2_c10250).
5. Shikimate <=> Shikimate 3-phosphate. ATP + Shikimate <=> ADP + Shikimate 3-phosphate (R02412, EC 2.7.1.71). Catalysed by shikimate kinase: aroK (ERIC2_c23220).
6. Shikimate 3-phosphate <=> 5-O-(1-Carboxyvinyl)-3-phosphoshikimate. Phosphoenolpyruvate + Shikimate 3-phosphate <=> Orthophosphate + 5-O-(1-Carboxyvinyl)-3-phosphoshikimate (R03460, EC 2.5.1.19). Catalysed by 3-phosphoshikimate 1-carboxyvinyltransferase: aroA2 (ERIC2_c23190).
7. 5-O-(1-Carboxyvinyl)-3-phosphoshikimate <=> Chorismate. 5-O-(1-Carboxyvinyl)-3-phosphoshikimate <=> Chorismate + Orthophosphate (R01714, EC 4.2.3.5). Catalysed by chorismate synthase: aroC (ERIC2_c13680).

## Glyoxylate cycle (module M00012, complete in this genome)
1. Acetyl-CoA + Oxaloacetate <=> Citrate. Citrate + CoA <=> Acetyl-CoA + H2O + Oxaloacetate (R00351, EC 2.3.3.5). Catalysed by 2-methylcitrate synthase: citZ (ERIC2_c34250).
2. Citrate <=> cis-Aconitate. Citrate <=> cis-Aconitate + H2O (R01325, EC 4.2.1.3). Catalysed by aconitate hydratase A / 2-methylisocitrate dehydratase: acn (ERIC2_c07710).
3. cis-Aconitate <=> Isocitrate. Isocitrate <=> cis-Aconitate + H2O (R01900, EC 4.2.1.3). Catalysed by aconitate hydratase A / 2-methylisocitrate dehydratase: acn.
4. Isocitrate <=> Glyoxylate. Isocitrate <=> Succinate + Glyoxylate (R00479, EC 4.1.3.1). Catalysed by isocitrate/methylisocitrate lyase: aceA (ERIC2_c27370).
5. Acetyl-CoA + Glyoxylate <=> (S)-Malate. (S)-Malate + CoA <=> Acetyl-CoA + H2O + Glyoxylate (R00472, EC 2.3.3.9). Catalysed by malate synthase: mls (ERIC2_c27360).
6. (S)-Malate <=> Oxaloacetate. (S)-Malate + NAD+ <=> Oxaloacetate + NADH + H+ (R00342, EC 1.1.1.37). Catalysed by malate dehydrogenase: mdh (ERIC2_c34230).

## Threonine biosynthesis, aspartate => homoserine => threonine (module M00018, complete in this genome)
1. L-Aspartate <=> 4-Phospho-L-aspartate. Reaction R00480 (dapG, lysC), as in step 1 of module M00527.
2. 4-Phospho-L-aspartate <=> L-Aspartate 4-semialdehyde. Reaction R02291 (asd), as in step 2 of module M00527.
3. L-Aspartate 4-semialdehyde <=> L-Homoserine. L-Homoserine + NAD+ <=> L-Aspartate 4-semialdehyde + NADH + H+ (R01773, EC 1.1.1.3). Catalysed by homoserine dehydrogenase: hom (ERIC2_c28110). Alternatively: L-Homoserine + NADP+ <=> L-Aspartate 4-semialdehyde + NADPH + H+ (R01775, EC 1.1.1.3). Catalysed by homoserine dehydrogenase: hom.
4. L-Homoserine <=> O-Phospho-L-homoserine. ATP + L-Homoserine <=> ADP + O-Phospho-L-homoserine (R01771, EC 2.7.1.39). Catalysed by homoserine kinase: thrB (ERIC2_c28090); homoserine kinase type II: ERIC2_c06160.
5. O-Phospho-L-homoserine <=> L-Threonine. O-Phospho-L-homoserine + H2O <=> L-Threonine + Orthophosphate (R01466, EC 4.2.3.1). Catalysed by threonine synthase: thrC (ERIC2_c28100).

## Pantothenate biosynthesis, valine/L-aspartate => pantothenate (module M00119, complete in this genome)
1. L-Valine <=> 3-Methyl-2-oxobutanoic acid. Reaction R01214 (ilvK, ilvE), as in step 5 of module M00019.
2. 3-Methyl-2-oxobutanoic acid <=> 2-Dehydropantoate. 5,10-Methylenetetrahydrofolate + 3-Methyl-2-oxobutanoic acid + H2O <=> Tetrahydrofolate + 2-Dehydropantoate (R01226, EC 2.1.2.11). Catalysed by 3-methyl-2-oxobutanoate hydroxymethyltransferase: panB (ERIC2_c13990).
3. 2-Dehydropantoate <=> (R)-Pantoate. (R)-Pantoate + NADP+ <=> 2-Dehydropantoate + NADPH + H+ (R02472, EC 1.1.1.169). Catalysed by 2-dehydropantoate 2-reductase: ERIC2_c24850.
4. New starting compound: L-Aspartate <=> beta-Alanine. L-Aspartate <=> beta-Alanine + CO2 (R00489, EC 4.1.1.11). Catalysed by aspartate 1-decarboxylase: panD (ERIC2_c14010).
5. (R)-Pantoate + beta-Alanine <=> Pantothenate. ATP + (R)-Pantoate + beta-Alanine <=> AMP + Diphosphate + Pantothenate (R02473, EC 6.3.2.1). Catalysed by pantoate--beta-alanine ligase: panC (ERIC2_c14000).

## Leucine biosynthesis, 2-oxoisovalerate => 2-oxoisocaproate (module M00432, complete in this genome)
1. 3-Methyl-2-oxobutanoic acid + Acetyl-CoA <=> alpha-Isopropylmalate. alpha-Isopropylmalate + CoA <=> Acetyl-CoA + 3-Methyl-2-oxobutanoic acid + H2O (R01213, EC 2.3.3.13). Catalysed by 2-isopropylmalate synthase: ERIC2_c12040, leuA (ERIC2_c36630).
2. alpha-Isopropylmalate <=> (2R,3S)-3-Isopropylmalate. alpha-Isopropylmalate <=> 2-Isopropylmaleate + H2O (R03968, EC 4.2.1.33). Catalysed by 3-isopropylmalate/(R)-2-methylmalate dehydratase large subunit: leuC (ERIC2_c14340); 3-isopropylmalate/(R)-2-methylmalate dehydratase small subunit: leuD (ERIC2_c14350). Then: (2R,3S)-3-Isopropylmalate <=> 2-Isopropylmaleate + H2O (R04001, EC 4.2.1.33). Catalysed by 3-isopropylmalate/(R)-2-methylmalate dehydratase large subunit: leuC; 3-isopropylmalate/(R)-2-methylmalate dehydratase small subunit: leuD.
3. (2R,3S)-3-Isopropylmalate => 4-Methyl-2-oxopentanoate. (2R,3S)-3-Isopropylmalate + NAD+ <=> (2S)-2-Isopropyl-3-oxosuccinate + NADH + H+ (R04426, EC 1.1.1.85). Catalysed by 3-isopropylmalate dehydrogenase: leuB (ERIC2_c36560). Then: 4-Methyl-2-oxopentanoate + CO2 <=> (2S)-2-Isopropyl-3-oxosuccinate (R01652). Non-enzymatic.

## dTDP-L-Rha biosynthesis, Glc-1P => dTDP-L-Rha (module M00793, complete in this genome)
1. D-Glucose 1-phosphate <=> dTDP-glucose. dTTP + D-Glucose 1-phosphate <=> Diphosphate + dTDP-glucose (R02328, EC 2.7.7.24). Catalysed by glucose-1-phosphate thymidylyltransferase: spsI2 (ERIC2_c07260), strD (ERIC2_c19070), spsI (ERIC2_c29100).
2. dTDP-glucose <=> dTDP-4-oxo-6-deoxy-D-glucose. dTDP-glucose <=> dTDP-4-oxo-6-deoxy-D-glucose + H2O (R06513, EC 4.2.1.46). Catalysed by dTDP-glucose 4,6-dehydratase: rfbB2 (ERIC2_c03970).
3. dTDP-4-oxo-6-deoxy-D-glucose <=> dTDP-4-dehydro-beta-L-rhamnose (R06514, EC 5.1.3.13). Catalysed by dTDP-4-dehydrorhamnose 3,5-epimerase: rmlC (ERIC2_c01880), rfbC (ERIC2_c03960).
4. dTDP-4-dehydro-beta-L-rhamnose <=> dTDP-L-rhamnose. dTDP-L-rhamnose + NADP+ <=> dTDP-4-dehydro-beta-L-rhamnose + NADPH + H+ (R02777, EC 1.1.1.133). Catalysed by dTDP-4-dehydrorhamnose reductase: spsK (ERIC2_c03980), ERIC2_c29030.

## C10-C20 isoprenoid biosynthesis, bacteria (module M00364, complete in this genome)
1. Dimethylallyl diphosphate + Isopentenyl diphosphate <=> Geranyl diphosphate. Dimethylallyl diphosphate + Isopentenyl diphosphate <=> Diphosphate + Geranyl diphosphate (R01658, EC 2.5.1.1). Catalysed by geranylgeranyl diphosphate synthase, type II: ERIC2_c32820.
2. Geranyl diphosphate + Isopentenyl diphosphate <=> trans,trans-Farnesyl diphosphate. Geranyl diphosphate + Isopentenyl diphosphate <=> Diphosphate + trans,trans-Farnesyl diphosphate (R02003, EC 2.5.1.10). Catalysed by geranylgeranyl diphosphate synthase, type II: ERIC2_c32820.
3. trans,trans-Farnesyl diphosphate + Isopentenyl diphosphate <=> Geranylgeranyl diphosphate. trans,trans-Farnesyl diphosphate + Isopentenyl diphosphate <=> Diphosphate + Geranylgeranyl diphosphate (R02061, EC 2.5.1.29). Catalysed by geranylgeranyl diphosphate synthase, type II: ERIC2_c32820.

## Cysteine biosynthesis, serine => cysteine (module M00021, complete in this genome)
1. L-Serine <=> O-Acetyl-L-serine. L-Serine + Acetyl-CoA <=> O-Acetyl-L-serine + CoA (R00586, EC 2.3.1.30). Catalysed by serine O-acetyltransferase: cysE (ERIC2_c38710).
2. O-Acetyl-L-serine + Hydrogen sulfide <=> L-Cysteine. O-Acetyl-L-serine + Hydrogen sulfide <=> L-Cysteine + Acetate (R00897, EC 2.5.1.47). Catalysed by cysteine synthase: cysK1 (ERIC2_c30410), cysK2 (ERIC2_c39500).

## Heme biosynthesis, plants and bacteria, glutamate => heme (module M00121, partly present)
1. L-Glutamate <=> L-Glutamyl-tRNA(Glu). Reaction R05578. No gene is listed for this step.
2. L-Glutamyl-tRNA(Glu) <=> (S)-4-Amino-5-oxopentanoate. L-Glutamyl-tRNA(Glu) + NADPH + H+ <=> (S)-4-Amino-5-oxopentanoate + tRNA(Glu) + NADP+ (R04109, EC 1.2.1.70). Catalysed by glutamyl-tRNA reductase: hemA (ERIC2_c28520).
3. (S)-4-Amino-5-oxopentanoate <=> 5-Aminolevulinate. 5-Aminolevulinate <=> (S)-4-Amino-5-oxopentanoate (R02272, EC 5.4.3.8). Catalysed by glutamate-1-semialdehyde 2,1-aminomutase: hemL2 (ERIC2_c07840), hemL1 (ERIC2_c28430).
4. 5-Aminolevulinate <=> Porphobilinogen. 2 5-Aminolevulinate <=> Porphobilinogen + 2 H2O (R00036, EC 4.2.1.24). Catalysed by porphobilinogen synthase: hemB (ERIC2_c28470).
5. Porphobilinogen <=> Hydroxymethylbilane. 4 Porphobilinogen + H2O <=> Hydroxymethylbilane + 4 Ammonia (R00084, EC 2.5.1.61). Catalysed by hydroxymethylbilane synthase: hemC (ERIC2_c28490).
6. Hydroxymethylbilane <=> Uroporphyrinogen III. Hydroxymethylbilane <=> Uroporphyrinogen III + H2O (R03165, EC 4.2.1.75). Catalysed by uroporphyrinogen III methyltransferase / synthase: hemD (ERIC2_c28480).
7. Uroporphyrinogen III <=> Coproporphyrinogen III. Uroporphyrinogen III <=> Coproporphyrinogen III + 4 CO2 (R03197, EC 4.1.1.37). Catalysed by uroporphyrinogen decarboxylase: hemE (ERIC2_c28460).
8. Coproporphyrinogen III <=> Protoporphyrinogen IX. Coproporphyrinogen III + 2 S-Adenosyl-L-methionine <=> Protoporphyrinogen IX + 2 CO2 + 2 L-Methionine + 2 5'-Deoxyadenosine (R06895, EC 1.3.98.3). Catalysed by oxygen-independent coproporphyrinogen III oxidase: hemZ (ERIC2_c27850).
9. Protoporphyrinogen IX <=> Protoporphyrin. Protoporphyrinogen IX + 3 Oxygen <=> Protoporphyrin + 3 Hydrogen peroxide (R03222, EC 1.3.3.4). Catalysed by protoporphyrinogen/coproporphyrinogen III oxidase: hemY (ERIC2_c28440).
10. Protoporphyrin <=> Heme. Protoporphyrin + Fe2+ <=> Heme + 2 H+ (R00310, EC 4.98.1.1). Catalysed by protoporphyrin/coproporphyrin ferrochelatase: hemH (ERIC2_c28450).

## Siroheme biosynthesis, glutamyl-tRNA => siroheme (module M00846, partly present)
1. L-Glutamyl-tRNA(Glu) <=> (S)-4-Amino-5-oxopentanoate. Reaction R04109 (hemA), as in step 2 of module M00121.
2. (S)-4-Amino-5-oxopentanoate <=> 5-Aminolevulinate. Reaction R02272 (hemL2, hemL1), as in step 3 of module M00121.
3. 5-Aminolevulinate <=> Porphobilinogen. Reaction R00036 (hemB), as in step 4 of module M00121.
4. Porphobilinogen <=> Hydroxymethylbilane. Reaction R00084 (hemC), as in step 5 of module M00121.
5. Hydroxymethylbilane <=> Uroporphyrinogen III. Reaction R03165 (hemD), as in step 6 of module M00121.
6. Uroporphyrinogen III <=> Precorrin 2. 2 S-Adenosyl-L-methionine + Uroporphyrinogen III <=> 2 S-Adenosyl-L-homocysteine + Precorrin 2 (R03194, EC 2.1.1.107). Catalysed by uroporphyrinogen III methyltransferase / synthase: hemD.
7. Precorrin 2 <=> Sirohydrochlorin. Precorrin 2 + NAD+ <=> Sirohydrochlorin + NADH + H+ (R03947, EC 1.3.1.76). Catalysed by precorrin-2 dehydrogenase: sirC (ERIC2_c28500).
8. Sirohydrochlorin <=> Siroheme. Reaction R02864. No gene is listed for this step.

## Tryptophan biosynthesis, chorismate => tryptophan (module M00023, partly present)
1. Chorismate <=> Anthranilate. Chorismate + Ammonia <=> Anthranilate + Pyruvate + H2O (R00985, EC 4.1.3.27). Catalysed by anthranilate synthase component I: trpE (ERIC2_c13710). Alternatively: Chorismate + L-Glutamine <=> Anthranilate + Pyruvate + L-Glutamate (R00986, EC 4.1.3.27). Catalysed by anthranilate synthase component I: trpE.
2. Anthranilate <=> N-(5-Phospho-D-ribosyl)anthranilate. N-(5-Phospho-D-ribosyl)anthranilate + Diphosphate <=> Anthranilate + 5-Phospho-alpha-D-ribose 1-diphosphate (R01073, EC 2.4.2.18). Catalysed by anthranilate phosphoribosyltransferase: trpD (ERIC2_c13720).
3. N-(5-Phospho-D-ribosyl)anthranilate <=> 1-(2-Carboxyphenylamino)-1-deoxy-D-ribulose 5-phosphate (R03509, EC 5.3.1.24). Catalysed by phosphoribosylanthranilate isomerase: trpF (ERIC2_c13740).
4. 1-(2-Carboxyphenylamino)-1-deoxy-D-ribulose 5-phosphate <=> Indoleglycerol phosphate. 1-(2-Carboxyphenylamino)-1-deoxy-D-ribulose 5-phosphate <=> Indoleglycerol phosphate + CO2 + H2O (R03508, EC 4.1.1.48). Catalysed by indole-3-glycerol phosphate synthase: trpC (ERIC2_c13730).
5. Indoleglycerol phosphate <=> L-Tryptophan. L-Serine + Indoleglycerol phosphate <=> L-Tryptophan + D-Glyceraldehyde 3-phosphate + H2O (R02722, EC 4.2.1.20). Catalysed by tryptophan synthase alpha chain: trpA (ERIC2_c13760); tryptophan synthase beta chain: trpB (ERIC2_c13750).

## Ornithine-ammonia cycle (module M00978, partly present)
1. Ammonia <=> L-Glutamine. ATP + L-Glutamate + Ammonia <=> ADP + Orthophosphate + L-Glutamine (R00253, EC 6.3.1.2). Catalysed by glutamine synthetase: glnA1 (ERIC2_c26100), glnA2 (ERIC2_c35080).
2. L-Glutamine <=> Carbamoyl phosphate. 2 ATP + L-Glutamine + HCO3- + H2O <=> 2 ADP + Orthophosphate + L-Glutamate + Carbamoyl phosphate (R00575, EC 6.3.5.5). Catalysed by carbamoyl-phosphate synthase large subunit: pyrAB (ERIC2_c24390); carbamoyl-phosphate synthase small subunit: carA (ERIC2_c24400).
3. Carbamoyl phosphate <=> L-Citrulline. Carbamoyl phosphate + L-Ornithine <=> Orthophosphate + L-Citrulline (R01398, EC 2.1.3.3). Catalysed by ornithine carbamoyltransferase: argF (ERIC2_c01260), arcB (ERIC2_c14840).
4. L-Citrulline <=> N-(L-Arginino)succinate. ATP + L-Citrulline + L-Aspartate <=> AMP + Diphosphate + N-(L-Arginino)succinate (R01954, EC 6.3.4.5). Catalysed by argininosuccinate synthase: argG (ERIC2_c01270).
5. N-(L-Arginino)succinate <=> L-Arginine. N-(L-Arginino)succinate <=> Fumarate + L-Arginine (R01086, EC 4.3.2.1). Catalysed by argininosuccinate lyase: argH (ERIC2_c01280).
6. L-Arginine <=> CO2 + Ammonia. Reaction R13308. No gene is listed for this step.

## Phenylalanine biosynthesis, chorismate => phenylpyruvate => phenylalanine (module M00024, partly present)
1. Chorismate <=> Prephenate (R01715, EC 5.4.99.5). Catalysed by chorismate mutase: aroH (ERIC2_c13700); chorismate mutase: ERIC2_c28120; 3-deoxy-7-phosphoheptulonate synthase / chorismate mutase: aroA1.
2. Prephenate <=> Phenylpyruvate. Prephenate <=> Phenylpyruvate + H2O + CO2 (R01373, EC 4.2.1.51). Catalysed by prephenate dehydratase: pheA (ERIC2_c28080).
3. Phenylpyruvate <=> L-Phenylalanine. L-Phenylalanine + 2-Oxoglutarate <=> Phenylpyruvate + L-Glutamate (R00694, EC 2.6.1.9). Catalysed by histidinol-phosphate aminotransferase: hisC.

## Trehalose biosynthesis, D-glucose-1P => trehalose (module M00565, partly present)
1. D-Glucose 1-phosphate <=> ADP-glucose. ATP + D-Glucose 1-phosphate <=> Diphosphate + ADP-glucose (R00948, EC 2.7.7.27). Catalysed by glucose-1-phosphate adenylyltransferase: glgC (ERIC2_c14730), glgD (ERIC2_c14740).
2. ADP-glucose <=> Amylose. ADP-glucose + Amylose <=> ADP + Amylose (R02421, EC 2.4.1.21). Catalysed by starch synthase: glgA (ERIC2_c14750).
3. Amylose <=> Starch (R02110, EC 2.4.1.18). Catalysed by 1,4-alpha-glucan branching enzyme: glgB (ERIC2_c14720).
4. Starch <=> Maltodextrin. Reaction R11261. No gene is listed for this step.
5. Maltodextrin <=> 1-alpha-D-[(1->4)-alpha-D-Glucosyl](n-1)-alpha-D-glucopyranoside. Reaction R01824. No gene is listed for this step.
6. 1-alpha-D-[(1->4)-alpha-D-Glucosyl](n-1)-alpha-D-glucopyranoside <=> alpha,alpha-Trehalose. Reaction R11256. No gene is listed for this step.

## Further reactions
- 3-Oxo-OPC8-CoA <=> OPC6-CoA. OPC6-CoA + Acetyl-CoA <=> CoA + 3-Oxo-OPC8-CoA (R07891, EC 2.3.1.16). Catalysed by acetyl-CoA acyltransferase: fadA (ERIC2_c15400).
- 3-Oxo-OPC6-CoA <=> OPC4-CoA. OPC4-CoA + Acetyl-CoA <=> CoA + 3-Oxo-OPC6-CoA (R07895, EC 2.3.1.16). Catalysed by acetyl-CoA acyltransferase: fadA.
- 3-Oxo-OPC4-CoA <=> (+)-7-Isojasmonic acid CoA. (+)-7-Isojasmonic acid CoA + Acetyl-CoA <=> CoA + 3-Oxo-OPC4-CoA (R07899, EC 2.3.1.16). Catalysed by acetyl-CoA acyltransferase: fadA.
- Acetyl-CoA <=> Acetoacetyl-CoA. 2 Acetyl-CoA <=> CoA + Acetoacetyl-CoA (R00238, EC 2.3.1.16). Catalysed by acetyl-CoA acyltransferase: fadA.
- trans-Anhydromevalonate 5-phosphate <=> Isopentenyl phosphate. trans-Anhydromevalonate 5-phosphate <=> Isopentenyl phosphate + CO2 (R12895, EC 4.1.1.126). Catalysed by flavin prenyltransferase: bsdB (ERIC2_c13610).
- Chorismate <=> Isochorismate (R01717, EC 5.4.4.2). Catalysed by isochorismate synthase: dhbC (ERIC2_c15730).
- 2-Phosphoglycolate <=> Glycolate. 2-Phosphoglycolate + H2O <=> Glycolate + Orthophosphate (R01334, EC 3.1.3.18). Catalysed by phosphoglycolate phosphatase: ERIC2_c07380, ERIC2_c33540.
- Glycolate + Oxygen <=> Glyoxylate + Hydrogen peroxide (R00475, EC 1.1.3.15). Catalysed by glycolate dehydrogenase FAD-linked subunit: glcD (ERIC2_c33310); glycolate dehydrogenase iron-sulfur subunit: glcF (ERIC2_c33300).
- Glyoxylate + L-Glutamate <=> 2-Oxoglutarate + Glycine. Glycine + 2-Oxoglutarate <=> Glyoxylate + L-Glutamate (R00372, EC 2.6.1.44). Catalysed by alanine-glyoxylate transaminase / (R)-3-amino-2-methylpropionate-pyruvate transaminase: ERIC2_c05020.
- Glycine <=> L-Serine. 5,10-Methylenetetrahydrofolate + Glycine + H2O <=> Tetrahydrofolate + L-Serine (R00945, EC 2.1.2.1). Catalysed by glycine hydroxymethyltransferase: glyA (ERIC2_c00410).
- Hydroxypyruvate <=> D-Glycerate. D-Glycerate + NAD+ <=> Hydroxypyruvate + NADH + H+ (R01388, EC 1.1.1.29). Catalysed by glycerate dehydrogenase: hprA (ERIC2_c09500).
- Glycine <=> Ammonia. Glycine + Tetrahydrofolate + NAD+ <=> 5,10-Methylenetetrahydrofolate + Ammonia + CO2 + NADH + H+ (R01221, EC 1.4.1.27). Catalysed by glycine cleavage system P protein (glycine dehydrogenase) subunit 1: gcvPA (ERIC2_c36430); glycine cleavage system P protein (glycine dehydrogenase) subunit 2: gcvPB (ERIC2_c36440); dihydrolipoyl dehydrogenase: pdhD1 (ERIC2_c09480), pdhD2 (ERIC2_c09900), bfmBC (ERIC2_c12550); glycine cleavage system T protein (aminomethyltransferase): gcvT2 (ERIC2_c36420); glycine cleavage system H protein: gcvH1 (ERIC2_c36400), gcvH2 (ERIC2_c36540).
- Demethylmenaquinol <=> Menaquinol. Demethylmenaquinol + S-Adenosyl-L-methionine <=> Menaquinol + S-Adenosyl-L-homocysteine (R09736, EC 2.1.1.163). Catalysed by demethylmenaquinone methyltransferase / 2-methoxy-6-polyprenyl-1,4-benzoquinol methylase: ubiE (ERIC2_c13590).
- 4-Hydroxybenzoate + all-trans-Polyprenyl diphosphate <=> 4-Hydroxy-3-polyprenylbenzoate. all-trans-Polyprenyl diphosphate + 4-Hydroxybenzoate <=> 4-Hydroxy-3-polyprenylbenzoate + Diphosphate (R05000, EC 2.5.1.39). Catalysed by 4-hydroxybenzoate polyprenyltransferase: ERIC2_c05040, ERIC2_c13600.
- 4-Hydroxy-3-polyprenylbenzoate <=> 2-Polyprenylphenol. 2-Polyprenylphenol + CO2 <=> 4-Hydroxy-3-polyprenylbenzoate (R04985, EC 4.1.1.98). Catalysed by 4-hydroxy-3-polyprenylbenzoate decarboxylase: ERIC2_c05030; flavin prenyltransferase: bsdB.
- 2-Methoxy-6-all-trans-polyprenyl-1,4-benzoquinol <=> 5-Methoxy-2-methyl-3-(all-trans-polyprenyl)benzene-1,4-diol. S-Adenosyl-L-methionine + 2-Methoxy-6-all-trans-polyprenyl-1,4-benzoquinol <=> S-Adenosyl-L-homocysteine + 5-Methoxy-2-methyl-3-(all-trans-polyprenyl)benzene-1,4-diol (R09737, EC 2.1.1.201). Catalysed by demethylmenaquinone methyltransferase / 2-methoxy-6-polyprenyl-1,4-benzoquinol methylase: ubiE.
- D-Fructose 6-phosphate <=> D-Mannose 6-phosphate. D-Mannose 6-phosphate <=> D-Fructose 6-phosphate (R00772, EC 5.3.1.8). Catalysed by mannose-6-phosphate isomerase: manA (ERIC2_c36760).
- D-Mannose 1-phosphate <=> GDP-mannose. GTP + D-Mannose 1-phosphate <=> Diphosphate + GDP-mannose (R00885, EC 2.7.7.13). Catalysed by mannose-1-phosphate guanylyltransferase: rfbM (ERIC2_c02830).
- Anthraniloyl-CoA <=> 2-Methylquinolin-4-ol. Anthraniloyl-CoA + 2 Malonyl-CoA <=> 2-Methylquinolin-4-ol + 3 CO2 + 3 CoA (R12049, EC 2.3.1.-). Catalysed by acyl carrier protein: ERIC2_c09180, acpP (ERIC2_c22050).
- Indoleglycerol phosphate <=> Indole. Indoleglycerol phosphate <=> Indole + D-Glyceraldehyde 3-phosphate (R02340, EC 4.2.1.20). Catalysed by tryptophan synthase alpha chain: trpA; tryptophan synthase beta chain: trpB.
- L-Methionine <=> S-Adenosyl-L-methionine. Orthophosphate + Diphosphate + S-Adenosyl-L-methionine <=> ATP + L-Methionine + H2O (R00177, EC 2.5.1.6). Catalysed by S-adenosylmethionine synthetase: metK (ERIC2_c00860).
- L-4-Hydroxyphenylglycine + L-Arginine + L-Serine <=> Nocardicin G. 5 ATP + 3 L-4-Hydroxyphenylglycine + L-Arginine + L-Serine + H2O <=> 5 AMP + 5 Diphosphate + Nocardicin G + L-4-Hydroxyphenylglycyl-L-arginine (R10880). Catalysed by MbtH protein: ERIC2_c15770.
- L-Serine <=> O-Phospho-L-serine. ATP + L-Serine <=> ADP + O-Phospho-L-serine (R12344, EC 2.7.1.225). Catalysed by L-serine kinase (ATP) / ParB family transcriptional regulator, heme-responsive regulator: ERIC2_c18230.
- O-Phospho-L-serine <=> N-[(2S)-2-Amino-2-carboxyethyl]-L-glutamate. O-Phospho-L-serine + L-Glutamate <=> N-[(2S)-2-Amino-2-carboxyethyl]-L-glutamate + Orthophosphate (R11705, EC 2.5.1.140). Catalysed by N-(2-amino-2-carboxyethyl)-L-glutamate synthase: sbnA (ERIC2_c18210).
- Phosphoenolpyruvate <=> 3-Phosphonopyruvate (R00661, EC 5.4.2.9). Catalysed by phosphoenolpyruvate phosphomutase: bcpB (ERIC2_c18340), pphA (ERIC2_c19750).
- Fe-coproporphyrin III <=> Heme. Fe-coproporphyrin III + 2 Hydrogen peroxide <=> Heme + 2 CO2 + 4 H2O (R11522, EC 1.3.98.5). Catalysed by hydrogen peroxide-dependent heme synthase: ERIC2_c29580.
- L-Arogenate <=> L-Phenylalanine. L-Arogenate <=> L-Phenylalanine + H2O + CO2 (R00691, EC 4.2.1.51). Catalysed by prephenate dehydratase: pheA.
- trans,trans-Farnesyl diphosphate <=> di-trans,poly-cis-Undecaprenyl diphosphate. trans,trans-Farnesyl diphosphate + 8 Isopentenyl diphosphate <=> di-trans,poly-cis-Undecaprenyl diphosphate + 8 Diphosphate (R06447, EC 2.5.1.31). Catalysed by undecaprenyl diphosphate synthase: uppS (ERIC2_c21320).
- trans,trans-Farnesyl diphosphate <=> all-trans-Heptaprenyl diphosphate. trans,trans-Farnesyl diphosphate + 4 Isopentenyl diphosphate <=> all-trans-Heptaprenyl diphosphate + 4 Diphosphate (R09247, EC 2.5.1.30). Catalysed by heptaprenyl diphosphate synthase component 1: ERIC2_c13580; heptaprenyl diphosphate synthase component 2: hepT2 (ERIC2_c13630).
